TBhypo3463_SEED_model (celawson87/reverseEcology): Carotenoid biosynthesis
Organism: an organism or community that the file does not name
3 reactions and 1 gene.
The model file names no subsystems; reactions are grouped by the subsystem or pathway that their identifiers have in BiGG, VMH, KEGG or MetaCyc, so a group may be only a fragment of its pathway.

1. Geranylgeranyl-diphosphate:geranylgeranyl-diphosphate, EC 2.5.1.32
   2 Geranylgeranyl diphosphate => PPi + Prephytoene diphosphate  (cytosol_0)
   Genes: kb|g.261659.CDS.473

2. prephytoene diphosphate:geranylgeranyl-diphosphate, EC 2.5.1.32
   Prephytoene diphosphate => Phytoene + PPi  (cytosol_0)
   Genes: kb|g.261659.CDS.473

3. prephytoene diphosphate:geranylgeranyl-diphosphate, EC 2.5.1.32
   Prephytoene diphosphate => 15-cis-Phytoene + PPi  (cytosol_0)
   Genes: kb|g.261659.CDS.473